AGORA 1.03 Bifidobacterium thermacidophilum subsp. thermacidophilum DSM 15837: Transport, extracellular
Organism: Bifidobacterium thermacidophilum subsp. thermacidophilum DSM 15837
148 reactions and 88 genes.

1. 1,3-propanediol transporter via diffusion (13PPDt)
   Propane-1,3-diol [extracellular space] ⇌ Propane-1,3-diol [cytosol]

2. L-Dopa transport in via proton symport (34DHPHEt2)
   L-dopa [extracellular space] + H+ [extracellular space] → L-dopa [cytosol] + H+ [cytosol]

3. L-Dopa transport in via proton symport (5HTRPt2)
   5-hydroxy-L-tryptophan [extracellular space] + H+ [extracellular space] → 5-hydroxy-L-tryptophan [cytosol] + H+ [cytosol]

4. Acetaldehyde Reversible Transport (ACALDt)
   acetaldehyde [extracellular space] ⇌ acetaldehyde [cytosol]

5. N-Acetyl-D-glucosamine transport via PEP:Pyr PTS (ACGApts)
   N-acetyl-D-glucosamine [extracellular space] + Phosphoenolpyruvate [cytosol] → N-acetyl-D-glucosamine 6-phosphate(2-) [cytosol] + pyruvate [cytosol]
   Genes: g.239981.CDS.1222 and g.239981.CDS.1801 and unknown genes

6. Acetate Reversible Transport via Proton Symport (ACt2r)
   acetate [extracellular space] + H+ [extracellular space] ⇌ acetate [cytosol] + H+ [cytosol]

7. L-alanyl-L-aspartate transport via ABC system (ALAASPabc)
   L-alanyl-L-aspartate [extracellular space] + ATP [cytosol] + H2O [cytosol] → ADP [cytosol] + L-alanyl-L-aspartate [cytosol] + H+ [cytosol] + phosphate [cytosol]
   Genes: (g.239981.CDS.679 or g.239981.CDS.1124 or g.239981.CDS.1048) or (g.239981.CDS.561 or g.239981.CDS.652 or g.239981.CDS.641) or g.239981.CDS.1666

8. L-alanyl-L-glutamine transport via ABC system (ALAGLNabc)
   L-alanyl-L-glutamine [extracellular space] + ATP [cytosol] + H2O [cytosol] → ADP [cytosol] + L-alanyl-L-glutamine [cytosol] + H+ [cytosol] + phosphate [cytosol]
   Genes: (g.239981.CDS.1124 or g.239981.CDS.1048 or g.239981.CDS.679) or (g.239981.CDS.561 or g.239981.CDS.641 or g.239981.CDS.652) or g.239981.CDS.1666

9. L-alanyl-L-glutamate transport via ABC system (ALAGLUabc)
   L-alanyl-L-glutamate [extracellular space] + ATP [cytosol] + H2O [cytosol] → ADP [cytosol] + L-alanyl-L-glutamate [cytosol] + H+ [cytosol] + phosphate [cytosol]
   Genes: (g.239981.CDS.679 or g.239981.CDS.1048 or g.239981.CDS.1124) or (g.239981.CDS.652 or g.239981.CDS.641 or g.239981.CDS.561) or g.239981.CDS.1666

10. L-alanylglycine transport via ABC system (ALAGLYabc)
   L-alanylglycine [extracellular space] + ATP [cytosol] + H2O [cytosol] → ADP [cytosol] + L-alanylglycine [cytosol] + H+ [cytosol] + phosphate [cytosol]
   Genes: (g.239981.CDS.1048 or g.239981.CDS.1124 or g.239981.CDS.679) or (g.239981.CDS.561 or g.239981.CDS.641 or g.239981.CDS.652) or g.239981.CDS.1666

11. L-alanyl-L-histidine transport via ABC system (ALAHISabc)
   L-alanyl-L-histidine [extracellular space] + ATP [cytosol] + H2O [cytosol] → ADP [cytosol] + L-alanyl-L-histidine [cytosol] + H+ [cytosol] + phosphate [cytosol]
   Genes: (g.239981.CDS.679 or g.239981.CDS.1048 or g.239981.CDS.1124) or (g.239981.CDS.561 or g.239981.CDS.652 or g.239981.CDS.641) or g.239981.CDS.1666

12. L-alanyl-L-leucine transport via ABC system (ALALEUabc)
   L-alanyl-L-leucine [extracellular space] + ATP [cytosol] + H2O [cytosol] → ADP [cytosol] + L-alanyl-L-leucine [cytosol] + H+ [cytosol] + phosphate [cytosol]
   Genes: (g.239981.CDS.679 or g.239981.CDS.1048 or g.239981.CDS.1124) or (g.239981.CDS.561 or g.239981.CDS.641 or g.239981.CDS.652) or g.239981.CDS.1666

13. L-alanyl-L-threonine transport via ABC system (ALATHRabc)
   L-alanyl-L-threonine [extracellular space] + ATP [cytosol] + H2O [cytosol] → ADP [cytosol] + L-alanyl-L-threonine [cytosol] + H+ [cytosol] + phosphate [cytosol]
   Genes: (g.239981.CDS.679 or g.239981.CDS.1048 or g.239981.CDS.1124) or (g.239981.CDS.561 or g.239981.CDS.652 or g.239981.CDS.641) or g.239981.CDS.1666

14. L-Alanine Reversible Transport via Proton Symport (ALAt2r)
   L-alanine [extracellular space] + H+ [extracellular space] ⇌ L-alanine [cytosol] + H+ [cytosol]

15. Allatoin transport in via proton symport (ALLTNt2r)
   Allantoin [extracellular space] + H+ [extracellular space] ⇌ Allantoin [cytosol] + H+ [cytosol]
   Genes: g.239981.CDS.1805

16. arbutin transport via PEP:Pyr PTS (ARBTpts)
   Arbutin [extracellular space] + Phosphoenolpyruvate [cytosol] → Arbutin 6-phosphate [cytosol] + pyruvate [cytosol]
   Genes: g.239981.CDS.522 and g.239981.CDS.522 and g.239981.CDS.1222 and g.239981.CDS.522 and g.239981.CDS.1801

17. L-arabinose transport via ABC system (ARBabc), EC 3.6.3.17
   L-arabinose [extracellular space] + ATP [cytosol] + H2O [cytosol] → ADP [cytosol] + L-arabinose [cytosol] + H+ [cytosol] + phosphate [cytosol]
   Genes: ((g.239981.CDS.564 or g.239981.CDS.387) and (g.239981.CDS.246 or g.239981.CDS.1580 or g.239981.CDS.146 or g.239981.CDS.1094) and (g.239981.CDS.808 or g.239981.CDS.705 or g.239981.CDS.15)) or g.239981.CDS.1264

18. L-arabinose transport via proton symport (ARBt2r)
   L-arabinose [extracellular space] + H+ [extracellular space] ⇌ L-arabinose [cytosol] + H+ [cytosol]
   Genes: g.239981.CDS.1060 or g.239981.CDS.1794

19. L arginine transport in via proton symport (ARGt2)
   L-argininium(1+) [extracellular space] + H+ [extracellular space] → L-argininium(1+) [cytosol] + H+ [cytosol]

20. Y+Lat2 Utilized Transport (r1667)
   L-argininium(1+) [extracellular space] + Ornithine [cytosol] ⇌ L-argininium(1+) [cytosol] + Ornithine [extracellular space]
   Genes: g.239981.CDS.1246

21. L-asparagine reversible transport via proton symport (ASNt2r)
   L-asparagine [extracellular space] + H+ [extracellular space] ⇌ L-asparagine [cytosol] + H+ [cytosol]

22. L-aspartate reversible transport via proton symport (ASPt2r)
   L-aspartate(1-) [extracellular space] + H+ [extracellular space] ⇌ L-aspartate(1-) [cytosol] + H+ [cytosol]

23. Biotin transport via ABC system (BTNabc)
   ATP [cytosol] + Biotin [extracellular space] + H2O [cytosol] → ADP [cytosol] + Biotin [cytosol] + H+ [cytosol] + phosphate [cytosol]
   Genes: g.239981.CDS.305

24. butanesulfonate transport via ABC system (BUTSO3abc)
   ATP [cytosol] + butanesulfonate [extracellular space] + H2O [cytosol] → ADP [cytosol] + butanesulfonate [cytosol] + H+ [cytosol] + phosphate [cytosol]
   Genes: unknown gene and g.239981.CDS.1405 and unknown gene

25. Calcium transport via proton antiport, irreversible (CAt4i)
   calcium(2+) [extracellular space] + H+ [cytosol] → calcium(2+) [cytosol] + H+ [extracellular space]
   Genes: unknown gene

26. cadmium transport out via ABC system (CD2abc1), EC 3.6.3.3, 3.6.3.46
   ATP [cytosol] + Cadmium [cytosol] + H2O [cytosol] → ADP [cytosol] + Cadmium [extracellular space] + H+ [cytosol] + phosphate [cytosol]
   Genes: g.239981.CDS.391 or g.239981.CDS.161 or g.239981.CDS.1819

27. cadmium transport out via antiport, reversible (CD2t6r)
   Cadmium [cytosol] + H+ [extracellular space] + potassium [extracellular space] ⇌ Cadmium [extracellular space] + H+ [cytosol] + potassium [cytosol]
   Genes: g.239981.CDS.410

28. potassium proton antiporter (Kt3r)
   H+ [extracellular space] + potassium [cytosol] ⇌ H+ [cytosol] + potassium [extracellular space]
   Genes: g.239981.CDS.190 or g.239981.CDS.399

29. Zinc transport out via antiport (ZN2t4)
   H+ [extracellular space] + potassium [extracellular space] + Zinc [cytosol] ⇌ H+ [cytosol] + potassium [cytosol] + Zinc [extracellular space]
   Genes: g.239981.CDS.410

30. zinc transport via ABC system (ZNabc), EC 3.6.3.5
   ATP [cytosol] + H2O [cytosol] + Zinc [extracellular space] → ADP [cytosol] + H+ [cytosol] + phosphate [cytosol] + Zinc [cytosol]
   Genes: g.239981.CDS.482 and (g.239981.CDS.475 or g.239981.CDS.585) and g.239981.CDS.303

31. L-cysteinylglycine transport via ABC system (CGLYabc)
   ATP [cytosol] + L-cysteinylglycine [extracellular space] + H2O [cytosol] → ADP [cytosol] + L-cysteinylglycine [cytosol] + H+ [cytosol] + phosphate [cytosol]
   Genes: (g.239981.CDS.1124 or g.239981.CDS.1048 or g.239981.CDS.679) or (g.239981.CDS.652 or g.239981.CDS.641 or g.239981.CDS.561) or g.239981.CDS.1666

32. CO2 Transporter via Diffusion (CO2t)
   CO2 [extracellular space] ⇌ CO2 [cytosol]
   Genes: unknown gene

33. cobalt transport in/out via permease (no H+) (COBALTt5)
   Co2+ [cytosol] ⇌ Co2+ [extracellular space]
   Genes: g.239981.CDS.780

34. cytosine transport in via proton symport (CSNt2)
   cytosine [extracellular space] + H+ [extracellular space] → cytosine [cytosol] + H+ [cytosol]
   Genes: g.239981.CDS.1805

35. L-cysteine reversible transport via proton symport (CYSt2r)
   L-cysteine [extracellular space] + H+ [extracellular space] ⇌ L-cysteine [cytosol] + H+ [cytosol]

36. Dopamine transport out via proton symport (DOPAt2)
   dopaminium(1+) [cytosol] + H+ [cytosol] → dopaminium(1+) [extracellular space] + H+ [extracellular space]

37. D-Lactate Transport via Proton Symport (D_LACt2)
   H+ [extracellular space] + (R)-lactate [extracellular space] ⇌ H+ [cytosol] + (R)-lactate [cytosol]

38. ethanesulfonate transport via ABC system (ETHSO3abc)
   ATP [cytosol] + ethanesulfonate [extracellular space] + H2O [cytosol] → ADP [cytosol] + ethanesulfonate [cytosol] + H+ [cytosol] + phosphate [cytosol]
   Genes: unknown genes and g.239981.CDS.1405

39. Ethanol Reversible Transport (ETOHt)
   ethanol [extracellular space] ⇌ ethanol [cytosol]

40. iron (II) transport via ABC system (FE2abc)
   ATP [cytosol] + Fe2+ [extracellular space] + H2O [cytosol] → ADP [cytosol] + Fe2+ [cytosol] + H+ [cytosol] + phosphate [cytosol]
   Genes: g.239981.CDS.1195

41. Fe2 NAD oxidoreductase (FE2DH)
   2 Fe2+ + H+ + NAD+ ⇌ 2 Fe3+ + NADH  (cytosol)
   Genes: g.239981.CDS.1207

42. iron (III) transport via ABC system (FE3abc), EC 3.6.3.30
   ATP [cytosol] + Fe3+ [extracellular space] + H2O [cytosol] → ADP [cytosol] + Fe3+ [cytosol] + H+ [cytosol] + phosphate [cytosol]
   Genes: unknown gene

43. formate transport in via proton symport (FORt2r)
   Formate [extracellular space] + H+ [extracellular space] ⇌ Formate [cytosol] + H+ [cytosol]

44. D-fructose transport via PEP:Pyr PTS (FRUpts)
   D-Fructose [extracellular space] + Phosphoenolpyruvate [cytosol] → D-Fructose 1-phosphate [cytosol] + pyruvate [cytosol]
   Genes: unknown gene and g.239981.CDS.1801 and unknown gene and g.239981.CDS.1222 and unknown gene

45. Galactitol transport via PEP:Pyr PTS (GALTpts)
   galactitol [extracellular space] + Phosphoenolpyruvate [cytosol] → Galactitol 1-phosphate [cytosol] + pyruvate [cytosol]
   Genes: g.239981.CDS.1222 and unknown gene and g.239981.CDS.1801 and unknown genes

46. D-galactose transport via ABC system (GALabc), EC 3.6.3.17
   ATP [cytosol] + D-Galactose [extracellular space] + H2O [cytosol] → ADP [cytosol] + D-Galactose [cytosol] + H+ [cytosol] + phosphate [cytosol]

47. D-Galactose Transport via Proton Symport (GALt2_2)
   D-Galactose [extracellular space] + 2 H+ [extracellular space] ⇌ D-Galactose [cytosol] + 2 H+ [cytosol]
   Genes: g.239981.CDS.1060 or g.239981.CDS.1794

48. D-glucosamine transport via PEP:Pyr PTS (GAMpts)
   D-Glucosamine [extracellular space] + Phosphoenolpyruvate [cytosol] → D-Glucosamine 6-phosphate [cytosol] + pyruvate [cytosol]
   Genes: g.239981.CDS.1222 and g.239981.CDS.1801

49. Glycoaldehydye reversible transport (GCALDt)
   glycolaldehyde [extracellular space] ⇌ glycolaldehyde [cytosol]

50. D-glucose transport via ABC system (GLCabc), EC 3.6.3.17
   ATP [cytosol] + D-glucose [extracellular space] + H2O [cytosol] → ADP [cytosol] + D-glucose [cytosol] + H+ [cytosol] + phosphate [cytosol]
   Genes: (g.239981.CDS.705 or g.239981.CDS.15 or g.239981.CDS.808) and (g.239981.CDS.564 or g.239981.CDS.387) and (g.239981.CDS.1580 or g.239981.CDS.246 or g.239981.CDS.146 or g.239981.CDS.1094)

51. D-glucose transport via PEP:Pyr PTS (GLCpts)
   D-glucose [extracellular space] + Phosphoenolpyruvate [cytosol] → D-Glucose 6-phosphate [cytosol] + pyruvate [cytosol]
   Genes: unknown genes and g.239981.CDS.1222 and unknown gene and g.239981.CDS.1801

52. L-glutamine reversible transport via proton symport (GLNt2r)
   L-glutamine [extracellular space] + H+ [extracellular space] ⇌ L-glutamine [cytosol] + H+ [cytosol]

53. L-glutamate transport via proton symport, reversible (GLUt2r)
   L-glutamate(1-) [extracellular space] + H+ [extracellular space] ⇌ L-glutamate(1-) [cytosol] + H+ [cytosol]

54. Glycyl-L-asparagine transport via ABC system (GLYASNabc)
   ATP [cytosol] + Glycyl-L-asparagine [extracellular space] + H2O [cytosol] → ADP [cytosol] + Glycyl-L-asparagine [cytosol] + H+ [cytosol] + phosphate [cytosol]
   Genes: (g.239981.CDS.1048 or g.239981.CDS.1124 or g.239981.CDS.679) or (g.239981.CDS.561 or g.239981.CDS.652 or g.239981.CDS.641) or g.239981.CDS.1666

55. Glycyl-L-aspartate transport via ABC system (GLYASPabc)
   ATP [cytosol] + Glycyl-L-aspartate [extracellular space] + H2O [cytosol] → ADP [cytosol] + Glycyl-L-aspartate [cytosol] + H+ [cytosol] + phosphate [cytosol]
   Genes: (g.239981.CDS.1048 or g.239981.CDS.1124 or g.239981.CDS.679) or (g.239981.CDS.561 or g.239981.CDS.641 or g.239981.CDS.652) or g.239981.CDS.1666

56. Gly-Cys ABC transporter (GLYCYSabc)
   ATP [cytosol] + Gly-Cys [extracellular space] + H2O [cytosol] → ADP [cytosol] + Gly-Cys [cytosol] + H+ [cytosol] + phosphate [cytosol]
   Genes: (g.239981.CDS.679 or g.239981.CDS.1048 or g.239981.CDS.1124) or (g.239981.CDS.561 or g.239981.CDS.652 or g.239981.CDS.641) or g.239981.CDS.1666

57. Glycerol Transport via Channel (GLYCt)
   Glycerol [cytosol] ⇌ Glycerol [extracellular space]
   Genes: g.239981.CDS.121

58. Glycyl-L-glutamine transport via ABC system (GLYGLNabc)
   ATP [cytosol] + Glycyl-L-glutamine [extracellular space] + H2O [cytosol] → ADP [cytosol] + Glycyl-L-glutamine [cytosol] + H+ [cytosol] + phosphate [cytosol]
   Genes: (g.239981.CDS.679 or g.239981.CDS.1124 or g.239981.CDS.1048) or (g.239981.CDS.561 or g.239981.CDS.652 or g.239981.CDS.641) or g.239981.CDS.1666

59. Glycyl-L-glutamate transport via ABC system (GLYGLUabc)
   ATP [cytosol] + Glycyl-L-glutamate [extracellular space] + H2O [cytosol] → ADP [cytosol] + Glycyl-L-glutamate [cytosol] + H+ [cytosol] + phosphate [cytosol]
   Genes: (g.239981.CDS.679 or g.239981.CDS.1048 or g.239981.CDS.1124) or (g.239981.CDS.652 or g.239981.CDS.641 or g.239981.CDS.561) or g.239981.CDS.1666

60. Transport of Glycylleucine by the Apical Pept1 Amino Acid Transporters (GLYLEUPEPT1tc)
   Glycylleucine [extracellular space] + H+ [extracellular space] → Glycylleucine [cytosol] + H+ [cytosol]
   Genes: (g.239981.CDS.1048 or g.239981.CDS.1124 or g.239981.CDS.679) or (g.239981.CDS.561 or g.239981.CDS.652 or g.239981.CDS.641) or g.239981.CDS.1666

61. Glycyl-L-methionine transport via ABC system (GLYMETabc)
   ATP [cytosol] + Glycyl-L-methionine [extracellular space] + H2O [cytosol] → ADP [cytosol] + Glycyl-L-methionine [cytosol] + H+ [cytosol] + phosphate [cytosol]
   Genes: (g.239981.CDS.679 or g.239981.CDS.1048 or g.239981.CDS.1124) or (g.239981.CDS.561 or g.239981.CDS.641 or g.239981.CDS.652) or g.239981.CDS.1666

62. Glycyl-L-phenylalanine transport via ABC system (GLYPHEabc)
   ATP [cytosol] + Glycylphenylalanine [extracellular space] + H2O [cytosol] → ADP [cytosol] + Glycylphenylalanine [cytosol] + H+ [cytosol] + phosphate [cytosol]
   Genes: (g.239981.CDS.1124 or g.239981.CDS.1048 or g.239981.CDS.679) or (g.239981.CDS.652 or g.239981.CDS.641 or g.239981.CDS.561) or g.239981.CDS.1666

63. Glycyl-L-proline transport via ABC system (GLYPROabc)
   ATP [cytosol] + Glycylproline [extracellular space] + H2O [cytosol] → ADP [cytosol] + Glycylproline [cytosol] + H+ [cytosol] + phosphate [cytosol]
   Genes: (g.239981.CDS.679 or g.239981.CDS.1048 or g.239981.CDS.1124) or (g.239981.CDS.641 or g.239981.CDS.652 or g.239981.CDS.561) or g.239981.CDS.1666

64. Glycyl-L-tyrosine transport via ABC system (GLYTYRabc)
   ATP [cytosol] + Glycyl-L-tyrosine [extracellular space] + H2O [cytosol] → ADP [cytosol] + Glycyl-L-tyrosine [cytosol] + H+ [cytosol] + phosphate [cytosol]
   Genes: (g.239981.CDS.1048 or g.239981.CDS.1124 or g.239981.CDS.679) or (g.239981.CDS.652 or g.239981.CDS.641 or g.239981.CDS.561) or g.239981.CDS.1666

65. Glycine Reversible Transport via Proton Symport (GLYt2r)
   Glycine [extracellular space] + H+ [extracellular space] ⇌ Glycine [cytosol] + H+ [cytosol]

66. guanine transport in via proton symport reversible (GUAt2r)
   Guanine [extracellular space] + H+ [extracellular space] ⇌ Guanine [cytosol] + H+ [cytosol]

67. H2O Transport via Diffusion (H2Ot)
   H2O [extracellular space] ⇌ H2O [cytosol]
   Genes: unknown gene

68. hexanesulfonate transport via ABC system (HEXSabc)
   ATP [cytosol] + H2O [cytosol] + hexanesulfonate [extracellular space] → ADP [cytosol] + H+ [cytosol] + hexanesulfonate [cytosol] + phosphate [cytosol]
   Genes: unknown gene and g.239981.CDS.1405 and unknown gene

69. Mercury (Hg+2) ABC transporter (HG2abc)
   ATP [cytosol] + H2O [cytosol] + Hg2+ [cytosol] → ADP [cytosol] + H+ [cytosol] + Hg2+ [extracellular space] + phosphate [cytosol]
   Genes: g.239981.CDS.391 or g.239981.CDS.161 or g.239981.CDS.1819

70. Histamine transport out via proton symport (HISTAt2)
   H+ [cytosol] + histamium [cytosol] → H+ [extracellular space] + histamium [extracellular space]

71. L-histidine reversible transport via proton symport (HISt2r)
   H+ [extracellular space] + L-histidine [extracellular space] ⇌ H+ [cytosol] + L-histidine [cytosol]

72. Hypoxanthine Transport (HYXNt)
   Hypoxanthine [extracellular space] ⇌ Hypoxanthine [cytosol]
   Genes: g.239981.CDS.599

73. L-isoleucine transport via ABC system (ILEabc)
   ATP [cytosol] + H2O [cytosol] + L-isoleucine [extracellular space] → ADP [cytosol] + H+ [cytosol] + L-isoleucine [cytosol] + phosphate [cytosol]
   Genes: (g.239981.CDS.1271 or g.239981.CDS.1641) or (g.239981.CDS.1375 or g.239981.CDS.1623 or g.239981.CDS.1338 or g.239981.CDS.1289) or (g.239981.CDS.1450 or g.239981.CDS.1005) or (g.239981.CDS.1098 or g.239981.CDS.1738) or (g.239981.CDS.1582 or g.239981.CDS.1091)

74. Inulin import through ABC transport system (INULINabc)
   ATP [cytosol] + H2O [cytosol] + Chicory inulin, 30 monosaccharide units (29 fru, 1 glc) on average [extracellular space] → ADP [cytosol] + H+ [cytosol] + Chicory inulin, 30 monosaccharide units (29 fru, 1 glc) on average [cytosol] + phosphate [cytosol]

75. isethionate transport via ABC system (ISETACabc)
   ATP [cytosol] + H2O [cytosol] + Isethionic acid [extracellular space] → ADP [cytosol] + H+ [cytosol] + Isethionic acid [cytosol] + phosphate [cytosol]
   Genes: g.239981.CDS.1405 and unknown genes

76. lactose transport via ABC system (import) (LCTSabc)
   ATP [cytosol] + H2O [cytosol] + Lactose [extracellular space] → ADP [cytosol] + H+ [cytosol] + Lactose [cytosol] + phosphate [cytosol]

77. L-cysteate transport via ABC system (LCYSTabc)
   L-cysteate(1-) [extracellular space] + ATP [cytosol] + H2O [cytosol] → L-cysteate(1-) [cytosol] + ADP [cytosol] + H+ [cytosol] + phosphate [cytosol]
   Genes: unknown gene and g.239981.CDS.1405 and unknown gene

78. L-leucine transport via ABC system (LEUabc)
   ATP [cytosol] + H2O [cytosol] + L-leucine [extracellular space] → ADP [cytosol] + H+ [cytosol] + L-leucine [cytosol] + phosphate [cytosol]
   Genes: (g.239981.CDS.1271 or g.239981.CDS.1641) or (g.239981.CDS.1375 or g.239981.CDS.1623 or g.239981.CDS.1338 or g.239981.CDS.1289) or (g.239981.CDS.1005 or g.239981.CDS.1450) or (g.239981.CDS.1098 or g.239981.CDS.1738) or (g.239981.CDS.1582 or g.239981.CDS.1091)

79. L-lysine reversible transport via proton symport (LYSt2r)
   H+ [extracellular space] + L-lysinium(1+) [extracellular space] ⇌ H+ [cytosol] + L-lysinium(1+) [cytosol]

80. L-Lactate Reversible Transport via Proton Symport (L_LACt2r)
   H+ [extracellular space] + (S)-lactate [extracellular space] ⇌ H+ [cytosol] + (S)-lactate [cytosol]

81. maltohexaose transport via ABC system (MALTHXabc)
   ATP [cytosol] + H2O [cytosol] + Maltohexaose [extracellular space] → ADP [cytosol] + H+ [cytosol] + Maltohexaose [cytosol] + phosphate [cytosol]
   Genes: g.239981.CDS.931 or g.239981.CDS.671 or g.239981.CDS.1105 or g.239981.CDS.739

82. Maltotriose transport via ABC system (MALTTRabc), EC 3.6.3
   ATP [cytosol] + H2O [cytosol] + maltotriose [extracellular space] → ADP [cytosol] + H+ [cytosol] + maltotriose [cytosol] + phosphate [cytosol]
   Genes: g.239981.CDS.1105 and g.239981.CDS.739 and g.239981.CDS.931 and g.239981.CDS.671

83. maltose transport via ABC system (MALTabc), EC 3.6.3.19
   ATP [cytosol] + H2O [cytosol] + Maltose [extracellular space] → ADP [cytosol] + H+ [cytosol] + Maltose [cytosol] + phosphate [cytosol]
   Genes: g.239981.CDS.1105 or ((g.239981.CDS.808 or g.239981.CDS.15 or g.239981.CDS.705) and (g.239981.CDS.564 or g.239981.CDS.387) and (g.239981.CDS.1580 or g.239981.CDS.246 or g.239981.CDS.146 or g.239981.CDS.1094)) or (g.239981.CDS.931 and g.239981.CDS.671 and g.239981.CDS.739)

84. maltose transport via PEP:Pyr PTS (MALTpts)
   Maltose [extracellular space] + Phosphoenolpyruvate [cytosol] → Maltose 6-phosphate [cytosol] + pyruvate [cytosol]
   Genes: unknown genes and g.239981.CDS.1801 and g.239981.CDS.1222

85. mannose transport via ABC transporter (MANabc)
   ATP [cytosol] + H2O [cytosol] + D-Mannose [extracellular space] → ADP [cytosol] + H+ [cytosol] + D-Mannose [cytosol] + phosphate [cytosol]

86. D-mannose transport via PEP:Pyr PTS (MANpts)
   D-Mannose [extracellular space] + Phosphoenolpyruvate [cytosol] → D-Mannose 6-phosphate [cytosol] + pyruvate [cytosol]
   Genes: unknown gene and g.239981.CDS.1801 and unknown gene and g.239981.CDS.1222 and unknown gene

87. melibiose transport via ABC system (import) (MELIBabc)
   ATP [cytosol] + H2O [cytosol] + Melibiose [extracellular space] → ADP [cytosol] + H+ [cytosol] + Melibiose [cytosol] + phosphate [cytosol]

88. L-methionyl-L-alanine transport via ABC system (METALAabc)
   ATP [cytosol] + H2O [cytosol] + L-methionyl-L-alanine [extracellular space] → ADP [cytosol] + H+ [cytosol] + L-methionyl-L-alanine [cytosol] + phosphate [cytosol]
   Genes: (g.239981.CDS.679 or g.239981.CDS.1048 or g.239981.CDS.1124) or (g.239981.CDS.652 or g.239981.CDS.641 or g.239981.CDS.561) or g.239981.CDS.1666

89. D-methionine transport via ABC system (METDabc)
   ATP [cytosol] + H2O [cytosol] + D-Methionine [extracellular space] → ADP [cytosol] + H+ [cytosol] + D-Methionine [cytosol] + phosphate [cytosol]
   Genes: unknown gene and (g.239981.CDS.172 or g.239981.CDS.1818 or g.239981.CDS.618) and (g.239981.CDS.965 or g.239981.CDS.1560 or g.239981.CDS.525)

90. L-methionine S-oxide transport via ABC system (METSOX1abc)
   ATP [cytosol] + H2O [cytosol] + L-Methionine Sulfoxide [extracellular space] → ADP [cytosol] + H+ [cytosol] + L-Methionine Sulfoxide [cytosol] + phosphate [cytosol]
   Genes: unknown gene and (g.239981.CDS.1818 or g.239981.CDS.172 or g.239981.CDS.618) and (g.239981.CDS.965 or g.239981.CDS.525 or g.239981.CDS.1560)

91. L-methionine R-oxide transport via ABC system (METSOX2abc)
   ATP [cytosol] + H2O [cytosol] + L-methionine-R-sulfoxide [extracellular space] → ADP [cytosol] + H+ [cytosol] + L-methionine-R-sulfoxide [cytosol] + phosphate [cytosol]
   Genes: (g.239981.CDS.618 or g.239981.CDS.172 or g.239981.CDS.1818) and (g.239981.CDS.1560 or g.239981.CDS.525 or g.239981.CDS.965) and unknown gene

92. L-methionine transport via ABC system (METabc)
   ATP [cytosol] + H2O [cytosol] + L-methionine [extracellular space] → ADP [cytosol] + H+ [cytosol] + L-methionine [cytosol] + phosphate [cytosol]
   Genes: unknown gene and (g.239981.CDS.618 or g.239981.CDS.1818 or g.239981.CDS.172) and (g.239981.CDS.965 or g.239981.CDS.1560 or g.239981.CDS.525)

93. L-methionine reversible transport via proton symport (METt2r)
   H+ [extracellular space] + L-methionine [extracellular space] ⇌ H+ [cytosol] + L-methionine [cytosol]

94. Menaquinone secretion (menaquinone 7) (MK7te)
   Menaquinone 7 [extracellular space] → Menaquinone 7 [cytosol]
   Genes: unknown gene

95. mannitol transport via PEP:Pyr PTS (MNLpts)
   D-Mannitol [extracellular space] + Phosphoenolpyruvate [cytosol] → D-Mannitol 1-phosphate [cytosol] + pyruvate [cytosol]
   Genes: g.239981.CDS.1801 and unknown gene and g.239981.CDS.1222 and unknown genes

96. manganese transport in via proton symport (MNt2)
   H+ [extracellular space] + Mn2+ [extracellular space] → H+ [cytosol] + Mn2+ [cytosol]
   Genes: g.239981.CDS.1177

97. MOPS transport via ABC system (MOPSabc)
   ATP [cytosol] + H2O [cytosol] + 3-(n-Morpholino)Propanesulfonic Acid [extracellular space] → ADP [cytosol] + H+ [cytosol] + 3-(n-Morpholino)Propanesulfonic Acid [cytosol] + phosphate [cytosol]
   Genes: unknown gene and g.239981.CDS.1405 and unknown gene

98. methanesulfonate transport via ABC system (periplasm) (MSO3abc)
   ATP [cytosol] + H2O [cytosol] + methanesulfonate [extracellular space] → ADP [cytosol] + H+ [cytosol] + methanesulfonate [cytosol] + phosphate [cytosol]
   Genes: g.239981.CDS.1405 and unknown genes

99. Nicotinic acid transport by proton symport reversible (NACt2r)
   H+ [cytosol] + Nicotinate [cytosol] ⇌ H+ [extracellular space] + Nicotinate [extracellular space]

100. Sodium Proton Antiporter (H:Na Is 1:1) (NAt3_1)
   H+ [extracellular space] + Sodium [cytosol] ⇌ H+ [cytosol] + Sodium [extracellular space]
   Genes: g.239981.CDS.627 or g.239981.CDS.1673 or (g.239981.CDS.1673 and unknown gene)

101. Transport of Ammonium ion (NH4tb)
   Ammonium [extracellular space] ⇌ Ammonium [cytosol]
   Genes: g.239981.CDS.1776 or g.239981.CDS.1194

102. nitrate transport via ABC system (NO3abc)
   ATP [cytosol] + H2O [cytosol] + Nitrate [extracellular space] → ADP [cytosol] + H+ [cytosol] + Nitrate [cytosol] + phosphate [cytosol]
   Genes: g.239981.CDS.1798

103. O2 Transport (Diffusion) (O2t)
   O2 [extracellular space] ⇌ O2 [cytosol]
   Genes: unknown gene

104. Lead (Pb+2) ABC transporter (PBt)
   ATP [cytosol] + H2O [cytosol] + Lead [cytosol] → ADP [cytosol] + H+ [cytosol] + Lead [extracellular space] + phosphate [cytosol]
   Genes: g.239981.CDS.391 or g.239981.CDS.161 or g.239981.CDS.1819

105. L-phenylalanine reversible transport via proton symport (PHEt2r)
   H+ [extracellular space] + L-phenylalanine [extracellular space] ⇌ H+ [cytosol] + L-phenylalanine [cytosol]
   Genes: unknown gene and g.239981.CDS.1370

106. phosphate transport via ABC system (PIabc), EC 3.6.3.27
   ATP [cytosol] + H2O [cytosol] + phosphate [extracellular space] → ADP [cytosol] + H+ [cytosol] + 2 phosphate [cytosol]
   Genes: g.239981.CDS.132 and g.239981.CDS.21 and g.239981.CDS.174 and g.239981.CDS.427

107. Pantothenate sodium symporter (PNTOt4)
   Sodium [extracellular space] + (R)-Pantothenate [extracellular space] → Sodium [cytosol] + (R)-Pantothenate [cytosol]
   Genes: unknown gene

108. propionate transporter, irreversible (PPAt2)
   propionate [cytosol] → propionate [extracellular space]

109. proline transporter (PROt4r)
   Sodium [extracellular space] + L-proline [extracellular space] ⇌ Sodium [cytosol] + L-proline [cytosol]
   Genes: g.239981.CDS.355

110. Putrescine-ABC transport (PTRCabc), EC 3.6.3.31
   ATP [cytosol] + H2O [cytosol] + Putrescine [extracellular space] → ADP [cytosol] + H+ [cytosol] + phosphate [cytosol] + Putrescine [cytosol]
   Genes: unknown genes and g.239981.CDS.981 and g.239981.CDS.830 and g.239981.CDS.692 and g.239981.CDS.496 and unknown gene

111. Pyridoxamine transport via ECF transporter (PYDAMabc)
   ATP [cytosol] + H2O [cytosol] + Pyridoxamine [extracellular space] → ADP [cytosol] + H+ [cytosol] + phosphate [cytosol] + Pyridoxamine [cytosol]

112. Pyridoxine transport via ECF transporter (PYDXNabc)
   ATP [cytosol] + H2O [cytosol] + Pyridoxine [extracellular space] → ADP [cytosol] + H+ [cytosol] + phosphate [cytosol] + Pyridoxine [cytosol]

113. Pyridoxal transport via ECF transporter (PYDXabc)
   ATP [cytosol] + H2O [cytosol] + Pyridoxal [extracellular space] → ADP [cytosol] + H+ [cytosol] + phosphate [cytosol] + Pyridoxal [cytosol]

114. raffinose transport via ABC system (import) (RAFFabc)
   ATP [cytosol] + H2O [cytosol] + Raffinose [extracellular space] → ADP [cytosol] + H+ [cytosol] + phosphate [cytosol] + Raffinose [cytosol]

115. riboflavin transport in via proton symport reversible (RIBFLVt2r)
   H+ [extracellular space] + Riboflavin [extracellular space] ⇌ H+ [cytosol] + Riboflavin [cytosol]
   Genes: g.239981.CDS.626

116. D-ribose transport via ABC system (RIBabc), EC 3.6.3.17
   ATP [cytosol] + H2O [cytosol] + D-ribose [extracellular space] → ADP [cytosol] + H+ [cytosol] + phosphate [cytosol] + D-ribose [cytosol]

117. salicin transport via PEP:Pyr PTS (SALCpts)
   Phosphoenolpyruvate [cytosol] + Salicin [extracellular space] → pyruvate [cytosol] + Salicin 6-phosphate [cytosol]
   Genes: g.239981.CDS.1801 and g.239981.CDS.522 and g.239981.CDS.1222 and g.239981.CDS.522 and g.239981.CDS.522

118. D sorbitol transport via PEPPyr PTS (SBTpts)
   Phosphoenolpyruvate [cytosol] + D-glucitol [extracellular space] → pyruvate [cytosol] + D-Sorbitol 6-phosphate [cytosol]
   Genes: unknown genes and g.239981.CDS.1801 and g.239981.CDS.1222

119. L-serine reversible transport via proton symport (SERt2r)
   H+ [extracellular space] + L-serine [extracellular space] ⇌ H+ [cytosol] + L-serine [cytosol]

120. Siroheme transport via ABC system (SHEMEabc)
   ATP [cytosol] + H2O [cytosol] + Siroheme [extracellular space] → ADP [cytosol] + H+ [cytosol] + phosphate [cytosol] + Siroheme [cytosol]

121. spermidine transport via ABC system (SPMDabc), EC 3.6.3.31
   ATP [cytosol] + H2O [cytosol] + Spermidine [extracellular space] → ADP [cytosol] + H+ [cytosol] + phosphate [cytosol] + Spermidine [cytosol]
   Genes: g.239981.CDS.981 and unknown genes and g.239981.CDS.692 and g.239981.CDS.830 and g.239981.CDS.496

122. Dopamine transport out via proton symport (SRTNt2)
   H+ [cytosol] + serotonin(1+) [cytosol] → H+ [extracellular space] + serotonin(1+) [extracellular space]

123. succinate transport via proton symport (SUCCt2r)
   H+ [extracellular space] + Succinate [extracellular space] ⇌ H+ [cytosol] + Succinate [cytosol]

124. sucrose transport via PEP:Pyr PTS (SUCpts)
   Phosphoenolpyruvate [cytosol] + Sucrose [extracellular space] → pyruvate [cytosol] + Sucrose 6-phosphate [cytosol]
   Genes: unknown gene and g.239981.CDS.1801 and unknown gene and g.239981.CDS.1222

125. sulfoacetate transport via ABC system (SULFACabc)
   ATP [cytosol] + H2O [cytosol] + sulfoacetate [extracellular space] → ADP [cytosol] + H+ [cytosol] + phosphate [cytosol] + sulfoacetate [cytosol]
   Genes: unknown gene and g.239981.CDS.1405 and unknown gene

126. sulfate transport via ABC system (SULabc), EC 3.6.3.25
   ATP [cytosol] + H2O [cytosol] + sulfate [extracellular space] → ADP [cytosol] + H+ [cytosol] + phosphate [cytosol] + sulfate [cytosol]
   Genes: g.239981.CDS.589 and unknown genes

127. taurine transport via ABC system (TAURabc), EC 3.6.3.36
   ATP [cytosol] + H2O [cytosol] + Taurine [extracellular space] → ADP [cytosol] + H+ [cytosol] + phosphate [cytosol] + Taurine [cytosol]
   Genes: (g.239981.CDS.1405 and unknown genes or g.239981.CDS.1798

128. thiamine transport via ABC system (THMabc)
   ATP [cytosol] + H2O [cytosol] + Thiamin [extracellular space] → ADP [cytosol] + H+ [cytosol] + phosphate [cytosol] + Thiamin [cytosol]
   Genes: unknown genes and g.239981.CDS.816) or (unknown gene and g.239981.CDS.280 and unknown gene)

129. Thiamine Transport in via Proton Antiport (THMt3)
   H+ [cytosol] + Thiamin [extracellular space] ⇌ H+ [extracellular space] + Thiamin [cytosol]
   Genes: g.239981.CDS.1805

130. L-threonine reversible transport via proton symport (THRt2r)
   H+ [extracellular space] + L-threonine [extracellular space] ⇌ H+ [cytosol] + L-threonine [cytosol]

131. trehalose transport via PEP:Pyr PTS (TREpts), EC 2.7.1.69
   Phosphoenolpyruvate [cytosol] + Trehalose [extracellular space] → pyruvate [cytosol] + alpha,alpha-Trehalose 6-phosphate [cytosol]
   Genes: unknown gene and g.239981.CDS.1222 and unknown gene and g.239981.CDS.1801

132. L-tryptophan reversible transport via proton symport (TRPt2r)
   H+ [extracellular space] + L-tryptophan [extracellular space] ⇌ H+ [cytosol] + L-tryptophan [cytosol]
   Genes: g.239981.CDS.1370

133. Tryptamine transport out via proton symport (TRYPTAt2)
   H+ [cytosol] + tryptaminium [cytosol] → H+ [extracellular space] + tryptaminium [extracellular space]

134. thiosulfate transport via ABC system (TSULabc), EC 3.6.3.25
   ATP [cytosol] + H2O [cytosol] + thiosulfate(2-) [extracellular space] → ADP [cytosol] + H+ [cytosol] + phosphate [cytosol] + thiosulfate(2-) [cytosol]
   Genes: g.239981.CDS.589

135. Tetradecanoate transport via proton symport (TTDCAt2)
   H+ [extracellular space] + tetradecanoate (n-C14:0) [extracellular space] → H+ [cytosol] + tetradecanoate (n-C14:0) [cytosol]
   Genes: unknown gene

136. Tyramine transport in via proton symport reversible (TYMt2r)
   H+ [extracellular space] + tyraminium [extracellular space] ⇌ H+ [cytosol] + tyraminium [cytosol]

137. L-tyrosine reversible transport via proton symport (TYRt2r)
   H+ [extracellular space] + L-tyrosine [extracellular space] ⇌ H+ [cytosol] + L-tyrosine [cytosol]
   Genes: g.239981.CDS.1370

138. uracil transport in via proton symport (URAt2)
   H+ [extracellular space] + uracil [extracellular space] → H+ [cytosol] + uracil [cytosol]
   Genes: g.239981.CDS.1805

139. L-valine transport via ABC system (VALabc)
   ATP [cytosol] + H2O [cytosol] + L-valine [extracellular space] → ADP [cytosol] + H+ [cytosol] + phosphate [cytosol] + L-valine [cytosol]
   Genes: (g.239981.CDS.1271 or g.239981.CDS.1641) or (g.239981.CDS.1289 or g.239981.CDS.1338 or g.239981.CDS.1375 or g.239981.CDS.1623) or (g.239981.CDS.1450 or g.239981.CDS.1005) or (g.239981.CDS.1738 or g.239981.CDS.1098) or (g.239981.CDS.1091 or g.239981.CDS.1582)

140. L-valine reversible transport via proton symport (VALt2r)
   H+ [extracellular space] + L-valine [extracellular space] ⇌ H+ [cytosol] + L-valine [cytosol]

141. xanthine transport in via proton symport (XANt2r)
   H+ [extracellular space] + Xanthine [extracellular space] ⇌ H+ [cytosol] + Xanthine [cytosol]
   Genes: g.239981.CDS.1241 or g.239981.CDS.1176

142. D-xylose transport via ABC system (XYLabc)
   ATP [cytosol] + H2O [cytosol] + aldehydo-D-xylose [extracellular space] → ADP [cytosol] + H+ [cytosol] + phosphate [cytosol] + aldehydo-D-xylose [cytosol]

143. D-Xylose Reversible Transport (XYLt)
   aldehydo-D-xylose [extracellular space] ⇌ aldehydo-D-xylose [cytosol]
   Genes: g.239981.CDS.1794 or g.239981.CDS.1060

144. Major Facilitator(MFS) TCDB:2.A.1.14.6 (r2137)
   Chloride [extracellular space] ⇌ Chloride [cytosol]
   Genes: g.239981.CDS.1526 or g.239981.CDS.1169 or g.239981.CDS.1136

145. Copper transport via ABC system (Cuabc), EC 3.6.3.4
   ATP [cytosol] + Cu2+ [extracellular space] + H2O [cytosol] → ADP [cytosol] + Cu2+ [cytosol] + H+ [cytosol] + phosphate [cytosol]
   Genes: g.239981.CDS.391 or g.239981.CDS.1819 or g.239981.CDS.161

146. Copper export via ATPase (Cut1), EC 3.6.3, 3.6.3.4
   ATP [cytosol] + Cu2+ [cytosol] + H2O [cytosol] → ADP [cytosol] + Cu2+ [extracellular space] + H+ [cytosol] + phosphate [cytosol]
   Genes: g.239981.CDS.391 or g.239981.CDS.161 or g.239981.CDS.1819

147. magnesium transport via ABC system (MG2abc), EC 3.6.3.2
   ATP [cytosol] + H2O [cytosol] + magnesium [extracellular space] → ADP [cytosol] + H+ [cytosol] + magnesium [cytosol] + phosphate [cytosol]
   Genes: unknown gene

148. magnesium transport in/out via permease (no H+) (MGt5)
   magnesium [cytosol] ⇌ magnesium [extracellular space]
   Genes: g.239981.CDS.780

Genes: g.239981.CDS.1222, g.239981.CDS.1801, g.239981.CDS.679, g.239981.CDS.1124, g.239981.CDS.1048, g.239981.CDS.561, g.239981.CDS.652, g.239981.CDS.641, g.239981.CDS.1666, g.239981.CDS.1805, g.239981.CDS.522, g.239981.CDS.564, g.239981.CDS.387, g.239981.CDS.246, g.239981.CDS.1580, g.239981.CDS.146, g.239981.CDS.1094, g.239981.CDS.808, g.239981.CDS.705, g.239981.CDS.15, g.239981.CDS.1264, g.239981.CDS.1060, g.239981.CDS.1794, g.239981.CDS.305, g.239981.CDS.1405, g.239981.CDS.391, g.239981.CDS.161, g.239981.CDS.1819, g.239981.CDS.410, g.239981.CDS.780, g.239981.CDS.1207, g.239981.CDS.1195, g.239981.CDS.121, g.239981.CDS.599, g.239981.CDS.1271, g.239981.CDS.1641, g.239981.CDS.1375, g.239981.CDS.1623, g.239981.CDS.1338, g.239981.CDS.1289, g.239981.CDS.1450, g.239981.CDS.1005, g.239981.CDS.1098, g.239981.CDS.1738, g.239981.CDS.1582, g.239981.CDS.1091, g.239981.CDS.190, g.239981.CDS.399, g.239981.CDS.931, g.239981.CDS.671, g.239981.CDS.1105, g.239981.CDS.739, g.239981.CDS.172, g.239981.CDS.1818, g.239981.CDS.618, g.239981.CDS.965, g.239981.CDS.1560, g.239981.CDS.525, g.239981.CDS.1177, g.239981.CDS.627, g.239981.CDS.1673, g.239981.CDS.1776, g.239981.CDS.1194, g.239981.CDS.1798, g.239981.CDS.1370, g.239981.CDS.132, g.239981.CDS.21, g.239981.CDS.174, g.239981.CDS.427, g.239981.CDS.355, g.239981.CDS.981, g.239981.CDS.830, g.239981.CDS.692, g.239981.CDS.496, g.239981.CDS.626, g.239981.CDS.589, g.239981.CDS.816, g.239981.CDS.280, g.239981.CDS.1241, g.239981.CDS.1176, g.239981.CDS.482, g.239981.CDS.475, g.239981.CDS.585, g.239981.CDS.303, g.239981.CDS.1246, g.239981.CDS.1526, g.239981.CDS.1169, g.239981.CDS.1136